One subsystem of blankName (saracardoso/Metabolic_Models), a genome-scale metabolic model of Homo sapiens: 122 reactions and 98 genes.

reaction | equation | compartment | EC | gene rule | PMID
MAR06992 | benzo[a]pyrene + H+ + NADPH + O2 → benzo[a]pyrene-9,10-oxide + H2O + NADP+ | cytosol | 1.14.14.1 | CYP3A43 or CYP3A5 or CYP2C18 or CYP1B1 or CYP2C9 or CYP2C8 or CYP1A1 or CYP3A4 or CYP3A7 or CYP2C19 or CYP3A7-CYP3A51P | -
MAR06997 | benzo[a]pyrene-9,10-oxide → 9-hydroxybenzo[a]pyrene | cytosol | - | - | -
MAR07000 | 9-hydroxybenzo[a]pyrene + H+ + NADPH + O2 → 9-hydroxybenzo[a]pyrene-4,5-oxide + H2O + NADP+ | cytosol | 1.14.14.1 | CYP3A43 or CYP3A5 or CYP2C18 or CYP1B1 or CYP2C9 or CYP2C8 or CYP1A1 or CYP3A4 or CYP3A7 or CYP2C19 or CYP3A7-CYP3A51P | -
MAR06993 | benzo[a]pyrene + H+ + NADPH + O2 → benzo[a]pyrene-7,8-oxide + H2O + NADP+ | cytosol | 1.14.14.1 | CYP3A43 or CYP3A5 or CYP2C18 or CYP1B1 or CYP2C9 or CYP2C8 or CYP1A1 or CYP3A4 or CYP3A7 or CYP2C19 or CYP3A7-CYP3A51P | -
MAR06996 | benzo[a]pyrene-7,8-oxide + H2O ⇌ benzo[a]pyrene-7,8-diol | cytosol | 3.3.2.9 | EPHX1 | -
MAR06998 | benzo[a]pyrene-7,8-diol + GSH + H+ → 7,8-dihydro-7-hydroxy-8-S-glutathionyl-benzo[a]pyrene + H2O | cytosol | 2.5.1.18 | MGST1 or GSTO2 or GSTP1 or MGST2 or GSTT2 or GSTM1 or GSTM5 or GSTM3 or MGST3 or GSTO1 or GSTM4 or GSTA4 or GSTA3 or GSTA5 or GSTK1 or GSTM2 or GSTA1 or GSTA2 | -
MAR06999 | benzo[a]pyrene-7,8-diol + H+ + NADPH + O2 → benzo[a]pyrene-7,8-dihydrodiol-9,10-oxide + H2O + NADP+ | cytosol | 1.14.14.1 | CYP3A43 or CYP3A5 or CYP2C18 or CYP1B1 or CYP2C9 or CYP2C8 or CYP1A1 or CYP3A4 or CYP3A7 or CYP2C19 or CYP3A7-CYP3A51P | -
MAR06994 | benzo[a]pyrene + H+ + NADPH + O2 → benzo[a]pyrene-4,5-oxide + H2O + NADP+ | cytosol | 1.14.14.1 | CYP3A43 or CYP3A5 or CYP2C18 or CYP1B1 or CYP2C9 or CYP2C8 or CYP1A1 or CYP3A4 or CYP3A7 or CYP2C19 or CYP3A7-CYP3A51P | -
MAR06995 | 4,5-dihydro-4-hydroxy-5-S-glutathionyl-benzo[a]pyrene ⇌ benzo[a]pyrene-4,5-oxide + GSH + H+ | cytosol | 2.5.1.18 | MGST1 or GSTO2 or GSTP1 or MGST2 or GSTT2 or GSTM1 or GSTM5 or GSTM3 or MGST3 or GSTO1 or GSTM4 or GSTA4 or GSTA3 or GSTA5 or GSTK1 or GSTM2 or GSTA1 or GSTA2 | -
MAR07003 | (1R,2S)-naphthalene 1,2-oxide + GSH → (1R)-hydroxy-(2R)-glutathionyl-1,2-dihydronaphthalene + H+ | cytosol | 2.5.1.18 | MGST1 or GSTO2 or GSTP1 or MGST2 or GSTT2 or GSTM1 or GSTM5 or GSTM3 or MGST3 or GSTO1 or GSTM4 or GSTA4 or GSTA3 or GSTA5 or GSTK1 or GSTM2 or GSTA1 or GSTA2 | -
MAR07013 | (1S,2R)-naphthalene 1,2-oxide + GSH → (1S)-hydroxy-(2S)-glutathionyl-1,2-dihydronaphthalene + H+ | cytosol | 2.5.1.18 | MGST1 or GSTO2 or GSTP1 or MGST2 or GSTT2 or GSTM1 or GSTM5 or GSTM3 or MGST3 or GSTO1 or GSTM4 or GSTA4 or GSTA3 or GSTA5 or GSTK1 or GSTM2 or GSTA1 or GSTA2 | -
MAR07022 | aflatoxin B1-exo-8,9-epoxide + GSH + H+ → aflatoxin B1-exo-8,9-epoxide-GSH | cytosol | 2.5.1.18 | MGST1 or GSTO2 or GSTP1 or MGST2 or GSTT2 or GSTM1 or GSTM5 or GSTM3 or MGST3 or GSTO1 or GSTM4 or GSTA4 or GSTA3 or GSTA5 or GSTK1 or GSTM2 or GSTA1 or GSTA2 | -
MAR07029 | GSH + trichloroethene → hydrochloride + S-(1,2-dichlorovinyl)glutathione | cytosol | 2.5.1.18 | MGST1 or GSTO2 or GSTP1 or MGST2 or GSTT2 or GSTM1 or GSTM5 or GSTM3 or MGST3 or GSTO1 or GSTM4 or GSTA4 or GSTA3 or GSTA5 or GSTK1 or GSTM2 or GSTA1 or GSTA2 | -
MAR07041 | bromobenzene-3,4-oxide + GSH + H+ → 3,4-dihydro-3-hydroxy-4-S-glutathionyl bromobenzene | cytosol | 2.5.1.18 | MGST1 or GSTO2 or GSTP1 or MGST2 or GSTT2 or GSTM1 or GSTM5 or GSTM3 or MGST3 or GSTO1 or GSTM4 or GSTA4 or GSTA3 or GSTA5 or GSTK1 or GSTM2 or GSTA1 or GSTA2 | -
MAR07050 | bromobenzene-2,3-oxide + GSH + H+ → 2,3-dihydro-2-S-glutathionyl-3-hydroxy bromobenzene | cytosol | 2.5.1.18 | MGST1 or GSTO2 or GSTP1 or MGST2 or GSTT2 or GSTM1 or GSTM5 or GSTM3 or MGST3 or GSTO1 or GSTM4 or GSTA4 or GSTA3 or GSTA5 or GSTK1 or GSTM2 or GSTA1 or GSTA2 | -
MAR07079 | 1-nitronaphthalene-5,6-oxide + GSH + H+ → 1-nitro-5-hydroxy-6-glutathionyl-5,6-dihydronaphthalene | cytosol | 2.5.1.18 | MGST1 or GSTO2 or GSTP1 or MGST2 or GSTT2 or GSTM1 or GSTM5 or GSTM3 or MGST3 or GSTO1 or GSTM4 or GSTA4 or GSTA3 or GSTA5 or GSTK1 or GSTM2 or GSTA1 or GSTA2 | -
MAR07080 | 1-nitronaphthalene-5,6-oxide + GSH + H+ → 1-nitro-5-glutathionyl-6-hydroxy-5,6-dihydronaphthalene | cytosol | 2.5.1.18 | MGST1 or GSTO2 or GSTP1 or MGST2 or GSTT2 or GSTM1 or GSTM5 or GSTM3 or MGST3 or GSTO1 or GSTM4 or GSTA4 or GSTA3 or GSTA5 or GSTK1 or GSTM2 or GSTA1 or GSTA2 | -
MAR07083 | 1-nitronaphthalene-7,8-oxide + GSH + H+ → 1-nitro-7-hydroxy-8-glutathionyl-7,8-dihydronaphthalene | cytosol | 2.5.1.18 | MGST1 or GSTO2 or GSTP1 or MGST2 or GSTT2 or GSTM1 or GSTM5 or GSTM3 or MGST3 or GSTO1 or GSTM4 or GSTA4 or GSTA3 or GSTA5 or GSTK1 or GSTM2 or GSTA1 or GSTA2 | -
MAR07084 | 1-nitronaphthalene-7,8-oxide + GSH + H+ → 1-nitro-7-glutathionyl-8-hydroxy-7,8-dihydronaphthalene | cytosol | 2.5.1.18 | MGST1 or GSTO2 or GSTP1 or MGST2 or GSTT2 or GSTM1 or GSTM5 or GSTM3 or MGST3 or GSTO1 or GSTM4 or GSTA4 or GSTA3 or GSTA5 or GSTK1 or GSTM2 or GSTA1 or GSTA2 | -
MAR07089 | 2,2-dichloroacetaldehyde + GSH + H+ → S-(2,2-dichloro-1-hydroxy)ethyl glutathione | cytosol | 2.5.1.18 | MGST1 or GSTO2 or GSTP1 or MGST2 or GSTT2 or GSTM1 or GSTM5 or GSTM3 or MGST3 or GSTO1 or GSTM4 or GSTA4 or GSTA3 or GSTA5 or GSTK1 or GSTM2 or GSTA1 or GSTA2 | -
MAR07100 | 2-bromoacetaldehyde + GSH → 2 H+ + hydrobromic acid + S-(formylmethyl)glutathione | cytosol | 2.5.1.18 | MGST1 or GSTO2 or GSTP1 or MGST2 or GSTT2 or GSTM1 or GSTM5 or GSTM3 or MGST3 or GSTO1 or GSTM4 or GSTA4 or GSTA3 or GSTA5 or GSTK1 or GSTM2 or GSTA1 or GSTA2 | - Closed in the default model.
MAR07106 | 3 H+ + S-(formylmethyl)glutathione → S-(2-hydroxyethyl)glutathione | cytosol | - | - | - Closed in the default model.
MAR07103 | 1,2-dibromoethane + GSH → glutathione episulfonium ion + 2 H+ + 2 hydrobromic acid | cytosol | - | MGST1 or GSTO2 or GSTP1 or MGST2 or GSTT2 or GSTT2B or GSTM1 or GSTM5 or GSTM3 or MGST3 or GSTO1 or GSTM4 or GSTA4 or GSTA3 or GSTA5 or GSTK1 or GSTM2 or GSTA1 or GSTA2 | -
MAR07104 | glutathione episulfonium ion + H2O → S-(2-hydroxyethyl)glutathione | cytosol | - | - | -
MAR07001 | H+ + NADPH + naphthalene + O2 → (1R,2S)-naphthalene 1,2-oxide + H2O + NADP+ | cytosol | 1.14.14.1 | CYP3A43 or CYP3A5 or CYP2C18 or CYP1B1 or CYP2C9 or CYP2C8 or CYP1A1 or CYP3A4 or CYP3A7 or CYP2C19 or CYP3A7-CYP3A51P | - Closed in the default model.
MAR07004 | (1R,2S)-naphthalene 1,2-oxide + H2O → 1,2-dihydronaphthalene-1,2-diol | cytosol | 3.3.2.9 | EPHX1 | -
MAR07005 | 1,2-dihydronaphthalene-1,2-diol + NADP+ → H+ + NADPH + naphthalene-1,2-diol | cytosol | 1.3.1.20 | DHDH or AKR1C2 or AKR1C1 or AKR1C3 or AKR1C4 | -
MAR07006 | naphthalene-1,2-diol → 1,2-naphthoquinone + 2 H+ | cytosol | - | - | -
MAR07007 | 1,2-dihydronaphthalene-1,2-diol + H+ + NADPH + O2 → 1,2-dihydroxy-3,4-epoxy-1,2,3,4-tetrahydronaphthalene + H2O + NADP+ | cytosol | - | - | -
MAR07008 | (1R,2S)-naphthalene 1,2-oxide → 1-naphthol | cytosol | - | - | -
MAR07009 | 1-naphthol + H+ + NADPH + O2 → 1,4-dihydroxynaphthalene + H2O + NADP+ | cytosol | - | - | -
MAR07010 | 1,4-dihydroxynaphthalene → 1,4-naphthoquinone + 2 H+ | cytosol | - | - | -
MAR07011 | (1R,2S)-naphthalene 1,2-oxide → 2-naphthol | cytosol | - | - | - Closed in the default model.
MAR07012 | 2-naphthol + H+ + NADPH + O2 → H2O + NADP+ + naphthalene-1,2-diol | cytosol | - | - | - Closed in the default model.
MAR07002 | H+ + NADPH + naphthalene + O2 → (1S,2R)-naphthalene 1,2-oxide + H2O + NADP+ | cytosol | 1.14.14.1 | CYP3A43 or CYP3A5 or CYP2C18 or CYP1B1 or CYP2C9 or CYP2C8 or CYP1A1 or CYP3A4 or CYP3A7 or CYP2C19 or CYP3A7-CYP3A51P | -
MAR07014 | (1S,2R)-naphthalene 1,2-oxide + H2O → 1,2-dihydronaphthalene-1,2-diol | cytosol | 3.3.2.9 | EPHX1 | -
MAR07015 | (1S,2R)-naphthalene 1,2-oxide → 1-naphthol | cytosol | - | - | - Closed in the default model.
MAR07016 | (1S,2R)-naphthalene 1,2-oxide → 2-naphthol | cytosol | - | - | - Closed in the default model.
MAR07017 | aflatoxin B1 + H+ + NADPH + O2 → aflatoxin Q1 + H2O + NADP+ | cytosol | 1.14.14.1 | CYP3A43 or CYP3A5 or CYP2C18 or CYP1B1 or CYP2C9 or CYP2C8 or CYP1A1 or CYP3A4 or CYP3A7 or CYP2C19 | -
MAR07018 | aflatoxin B1 + H+ + NADPH + O2 → aflatoxin M1 + H2O + NADP+ | cytosol | 1.14.14.1 | CYP1A2 | -
MAR07019 | aflatoxin M1 + H+ + NADPH + O2 ⇌ aflatoxin M1-8,9-epoxide + H2O + NADP+ | cytosol | 1.14.14.1 | CYP3A43 or CYP3A5 or CYP2C18 or CYP1B1 or CYP2C9 or CYP2C8 or CYP1A1 or CYP3A4 or CYP3A7 or CYP2C19 | -
MAR07020 | aflatoxin B1 + H+ + NADPH + O2 → aflatoxin B1-endo-8,9-epoxide + H2O + NADP+ | cytosol | 1.14.14.1 | CYP1A2 | -
MAR07021 | aflatoxin B1 + H+ + NADPH + O2 → aflatoxin B1-exo-8,9-epoxide + H2O + NADP+ | cytosol | 1.14.14.1 | CYP3A43 or CYP3A5 or CYP2C18 or CYP1B1 or CYP2C9 or CYP2C8 or CYP1A1 or CYP3A4 or CYP3A7 or CYP2C19 or CYP3A7-CYP3A51P | - Closed in the default model.
MAR07023 | aflatoxin B1-exo-8,9-epoxide + H2O → aflatoxin B1 diol | cytosol | 3.3.2.9 | EPHX1 | -
MAR07024 | aflatoxin B1 diol → aflatoxin B1 dialdehyde + H+ | cytosol | - | - | -
MAR07025 | aflatoxin B1 dialdehyde + 2 H+ → 1,2,3,4-tetrahydro-alpha,7-dihydroxy-beta-(hydroxymethyl)-9-methoxy-3,4-dioxocyclopenta[c][1]benzopyran-6-propanal | cytosol | 1.1.1.11 | AKR7A2 or AKR7A3 | - Closed in the default model.
MAR07026 | 1,2,3,4-tetrahydro-alpha,7-dihydroxy-beta-(hydroxymethyl)-9-methoxy-3,4-dioxocyclopenta[c][1]benzopyran-6-propanal + 3 H+ → 6-[2,3-dihydroxy-1-(hydroxymethyl)propyl]-1,2-dihydro-7-hydroxy-9-methoxy-cyclopenta[c][1]benzopyran-3,4-dione | cytosol | 1.1.1.11 | AKR7A2 or AKR7A3 | - Closed in the default model.
MAR07027 | aflatoxin B1 dialdehyde + 2 H+ → alpha-(1,2-dihydroxyethyl)-1,2,3,4-tetrahydro-7-hydroxy-9-methoxy-3,4-dioxocyclopenta[c][1]benzopyran-6-acetaldehyde | cytosol | 1.1.1.11 | AKR7A2 or AKR7A3 | -
MAR07028 | alpha-(1,2-dihydroxyethyl)-1,2,3,4-tetrahydro-7-hydroxy-9-methoxy-3,4-dioxocyclopenta[c][1]benzopyran-6-acetaldehyde + 3 H+ → 6-[2,3-dihydroxy-1-(hydroxymethyl)propyl]-1,2-dihydro-7-hydroxy-9-methoxy-cyclopenta[c][1]benzopyran-3,4-dione | cytosol | 1.1.1.11 | AKR7A2 or AKR7A3 | -
MAR07030 | H+ + NADPH + O2 + trichloroethene → H2O + NADP+ + TAG epoxide | cytosol | 1.14.14.1 | CYP3A43 or CYP3A5 or CYP2C18 or CYP1B1 or CYP2C9 or CYP2C8 or CYP1A1 or CYP3A4 or CYP3A7 or CYP2C19 or CYP3A7-CYP3A51P | -
MAR07031 | TAG epoxide → dichloroacetyl chloride | cytosol | - | - | -
MAR07032 | dichloroacetyl chloride + 2 NADPH + O2 → chloride + dichloroacetate + H2O + 2 NADP+ | cytosol | - | - | -
MAR07033 | H+ + NADPH + O2 + trichloroethene → chloral + H2O + NADP+ | cytosol | 1.14.14.1 | CYP3A43 or CYP3A5 or CYP2C18 or CYP1B1 or CYP2C9 or CYP2C8 or CYP1A1 or CYP3A4 or CYP3A7 or CYP2C19 or CYP3A7-CYP3A51P | -
MAR07034 | chloral + H2O → chloral hydrate | cytosol | - | - | -
MAR07035 | chloral hydrate + NAD+ → 2 H+ + NADH + trichloroacetate | cytosol | 1.2.1.5 | ALDH3B1 or ALDH3A1 or ALDH3B2 or ALDH1A3 | - Closed in the default model.
MAR07037 | NADPH + trichloroacetate → chloride + dichloroacetate + NADP+ | cytosol | - | - | - Closed in the default model.
MAR07038 | chloral hydrate + H+ + NADH → H2O + NAD+ + trichloroethanol | cytosol | 1.1.1.1 | ADHFE1 or ADH6 or ADH1A or ADH7 or ADH1B or ADH5 or ADH4 or ADH1C | -
MAR07036 | H+ + 2 NADPH + 2 O2 + trichloroethanol → 3 H2O + 2 NADP+ + trichloroacetate | cytosol | 1.14.14.1 | CYP3A43 or CYP3A5 or CYP2C18 or CYP1B1 or CYP2C9 or CYP2C8 or CYP1A1 or CYP3A4 or CYP3A7 or CYP2C19 or CYP3A7-CYP3A51P | - Closed in the default model.
MAR07039 | trichloroethanol + UDP-glucuronate → H+ + trichloroethanol glucuronide + UDP | cytosol | 2.4.1.17 | UGT2B10 or UGT2A3 or UGT2B28 or UGT3A1 or UGT2B4 or UGT1A6 or UGT3A2 or UGT2B7 or UGT2A1 or UGT2B15 or UGT2B17 or UGT2B11 or UGT1A5 or UGT1A9 or UGT1A1 or UGT1A8 or UGT1A10 or UGT1A3 or UGT1A7 or UGT1A4 | -
MAR07040 | bromobenzene + H+ + NADPH + O2 → bromobenzene-3,4-oxide + H2O + NADP+ | cytosol | 1.14.14.1 | CYP3A43 or CYP3A5 or CYP2C18 or CYP1B1 or CYP2C9 or CYP2C8 or CYP1A1 or CYP3A4 or CYP3A7 or CYP2C19 or CYP3A7-CYP3A51P | -
MAR07042 | bromobenzene-3,4-oxide + H2O → bromobenzene-3,4-dihydrodiol | cytosol | 3.3.2.9 | EPHX1 | -
MAR07047 | bromobenzene-3,4-dihydrodiol → 4-bromocatechol + 2 H+ | cytosol | - | - | -
MAR07046 | 4-bromocatechol → 4-bromo-3,5-cyclohexadiene-1,2-dione + 2 H+ | cytosol | - | - | -
MAR07043 | bromobenzene-3,4-oxide → 4-bromophenol | cytosol | - | - | - Closed in the default model.
MAR07044 | 4-bromophenol + H+ + NADPH + O2 → 4-bromophenol-2,3-epoxide + H2O + NADP+ | cytosol | 1.14.14.1 | CYP2E1 | - Closed in the default model.
MAR07045 | 4-bromophenol-2,3-epoxide → 4-bromocatechol | cytosol | - | - | - Closed in the default model.
MAR07048 | bromobenzene + H+ + NADPH + O2 ⇌ bromobenzene-2,3-oxide + H2O + NADP+ | cytosol | 1.14.14.1 | CYP3A43 or CYP3A5 or CYP2C18 or CYP1B1 or CYP2C9 or CYP2C8 or CYP1A1 or CYP3A4 or CYP3A7 or CYP2C19 or CYP3A7-CYP3A51P | -
MAR07049 | 2-bromophenol ⇌ bromobenzene-2,3-oxide | cytosol | - | - | -
MAR07052 | 7,12-dimethylbenz[a]anthracene + H+ + NADPH + O2 → 1a,11b-dihydro-4,9-dimethylbenz[a]anthra[3,4-b]oxirene + H2O + NADP+ | cytosol | 1.14.14.1 | CYP1B1 | -
MAR07055 | 1a,11b-dihydro-4,9-dimethylbenz[a]anthra[3,4-b]oxirene + H2O → trans-3,4-dihydro-3,4-dihydroxy-7,12-dimethylbenz[a]anthracene | cytosol | 3.3.2.9 | EPHX1 | -
MAR07056 | H+ + NADPH + O2 + trans-3,4-dihydro-3,4-dihydroxy-7,12-dimethylbenz[a]anthracene → (1aalpha,2beta,3alpha,11calpha)-1a,2,3,11c-tetrahydro-6,11-dimethylbenzo[6,7]phenanthro[3,4-b]oxirene-2,3-diol + H2O + NADP+ | cytosol | 1.14.14.1 | CYP3A43 or CYP3A5 or CYP2C18 or CYP1B1 or CYP2C9 or CYP2C8 or CYP1A1 or CYP3A4 or CYP3A7 or CYP2C19 or CYP3A7-CYP3A51P | -
MAR07053 | 7,12-dimethylbenz[a]anthracene + H+ + NADPH + O2 → 7-hydroxymethyl-12-methylbenz[a]anthracene + H2O + NADP+ | cytosol | 1.14.14.1 | CYP3A43 or CYP3A5 or CYP2C18 or CYP1B1 or CYP2C9 or CYP2C8 or CYP1A1 or CYP3A4 or CYP3A7 or CYP2C19 | -
MAR07057 | 7-hydroxymethyl-12-methylbenz[a]anthracene + PAPS → 7-hydroxymethyl-12-methylbenz[a]anthracene sulfate + PAP | cytosol | 2.8.2.14 | SULT2A1 | -
MAR07054 | 7,12-dimethylbenz[a]anthracene + H+ + NADPH + O2 → 7,12-dimethylbenz[a]anthracene 5,6-oxide + H2O + NADP+ | cytosol | 1.14.14.1 | CYP3A43 or CYP3A5 or CYP2C18 or CYP1B1 or CYP2C9 or CYP2C8 or CYP1A1 or CYP3A4 or CYP3A7 or CYP2C19 or CYP3A7-CYP3A51P | -
MAR07058 | 7,12-dimethylbenz[a]anthracene 5,6-oxide + H2O → trans-5,6-dihydro-5,6-dihydroxy-7,12-dimethylbenz[a]anthracene | cytosol | 3.3.2.9 | EPHX1 | -
MAR07059 | 4-(n-nitrosomethylamino)-1-(3-pyridyl)-1-butanone + H+ + NADPH → 4-(methylnitrosamino)-1-(3-pyridyl)-1-butanol + NADP+ | cytosol | 1.1.1.146, 1.1.1.184, 1.3.1.20 | DHDH or HSD11B1 or AKR1C2 or CBR1 or CBR3 or AKR1C1 or AKR1C3 or AKR1C4 | -
MAR07063 | 4-(methylnitrosamino)-1-(3-pyridyl)-1-butanol + H+ + NADPH + O2 → 1-(methylnitrosoamino)-4-(3-pyridinyl)-1,4-butanediol + H2O + NADP+ | cytosol | - | CYP2A13 | -
MAR07073 | 1-(methylnitrosoamino)-4-(3-pyridinyl)-1,4-butanediol → 5-(3-pyridyl)-2-hydroxytetrahydrofuran + N-nitrosomethanamine | cytosol | - | - | -
MAR07074 | 5-(3-pyridyl)-2-hydroxytetrahydrofuran + NADPH + O2 → gamma-hydroxy-3-pyridinebutanoate + H2O + NADP+ | cytosol | - | - | -
MAR07064 | 4-(methylnitrosamino)-1-(3-pyridyl)-1-butanol + H+ + NADPH + O2 → alpha-[3-[(hydroxymethyl)nitrosoamino]propyl]-3-pyridinemethanol + H2O + NADP+ | cytosol | - | CYP2A13 | - Closed in the default model.
MAR07077 | alpha-[3-[(hydroxymethyl)nitrosoamino]propyl]-3-pyridinemethanol → alpha-[3-(nitrosoamino)propyl]-3-pyridinemethanol + formaldehyde | cytosol | - | - | - Closed in the default model.
MAR07075 | alpha-[3-(nitrosoamino)propyl]-3-pyridinemethanol → 1-(3-pyridinyl)-1,4-butanediol + nitrogen | cytosol | - | - | - Closed in the default model.
MAR07076 | 1-(3-pyridinyl)-1,4-butanediol + NADPH + O2 → gamma-hydroxy-3-pyridinebutanoate + 2 H+ + H2O + NADP+ | cytosol | - | - | - Closed in the default model.
MAR07065 | 4-(methylnitrosamino)-1-(3-pyridyl)-1-butanol + UDP-glucuronate → 4-(methylnitrosamino)-1-(3-pyridyl)-1-butanol glucuronide + UDP | cytosol | 2.4.1.17 | UGT2B10 or UGT2A3 or UGT2B28 or UGT3A1 or UGT2B4 or UGT1A6 or UGT3A2 or UGT2B7 or UGT2A1 or UGT2B15 or UGT2B17 or UGT2B11 or UGT1A5 or UGT1A9 or UGT1A1 or UGT1A8 or UGT1A10 or UGT1A3 or UGT1A7 or UGT1A4 | -
MAR07066 | 4-(methylnitrosamino)-1-(3-pyridyl)-1-butanol + UDP-glucuronate → NNAL-N-glucuronide + UDP | cytosol | 2.4.1.17 | UGT2B10 or UGT2A3 or UGT2B28 or UGT3A1 or UGT2B4 or UGT1A6 or UGT3A2 or UGT2B7 or UGT2A1 or UGT2B15 or UGT2B17 or UGT2B11 or UGT1A5 or UGT1A9 or UGT1A1 or UGT1A8 or UGT1A10 or UGT1A3 or UGT1A7 or UGT1A4 | -
MAR07067 | 4-(methylnitrosamino)-1-(3-pyridyl)-1-butanol + H+ + NADPH + O2 → 4-(methylnitrosamino)-1-(3-pyridyl-N-oxide)-1-butanol + H2O + NADP+ | cytosol | - | - | -
MAR07060 | 4-(n-nitrosomethylamino)-1-(3-pyridyl)-1-butanone + H+ + NADPH + O2 → 4-[(hydroxymethyl)nitrosoamino]-1-(3-pyridinyl)-1-butanone + H2O + NADP+ | cytosol | 1.14.14.1 | CYP3A43 or CYP3A5 or CYP2C18 or CYP1B1 or CYP2C9 or CYP2C8 or CYP1A1 or CYP3A4 or CYP3A7 or CYP2C19 or CYP3A7-CYP3A51P | -
MAR07068 | 4-[(hydroxymethyl)nitrosoamino]-1-(3-pyridinyl)-1-butanone → 4-(nitrosoamino)-1-(3-pyridinyl)-1-butanone + formaldehyde | cytosol | - | - | -
MAR07069 | 4-(nitrosoamino)-1-(3-pyridinyl)-1-butanone → 4-hydroxy-1-(3-pyridinyl)-1-butanone + nitrogen | cytosol | - | - | -
MAR07070 | 4-hydroxy-1-(3-pyridinyl)-1-butanone + NADPH + O2 → 3-succinoylpyridine + H+ + H2O + NADP+ | cytosol | - | - | -
MAR07061 | 4-(n-nitrosomethylamino)-1-(3-pyridyl)-1-butanone + H+ + NADPH + O2 → 4-hydroxy-4-(methylnitrosoamino)-1-(3-pyridinyl)-1-butanone + H2O + NADP+ | cytosol | 1.14.14.1 | CYP2D6 or CYP2E1 or CYP2A13 or CYP2A7 or CYP2A6 | - Closed in the default model.
MAR07071 | 4-hydroxy-4-(methylnitrosoamino)-1-(3-pyridinyl)-1-butanone → 4-oxo-1-(3-pyridyl)-1-butanone + N-nitrosomethanamine | cytosol | - | - | - Closed in the default model.
MAR07072 | 4-oxo-1-(3-pyridyl)-1-butanone + H+ + NADPH + O2 → 3-succinoylpyridine + H2O + NADP+ | cytosol | - | - | - Closed in the default model.
MAR07062 | 4-(n-nitrosomethylamino)-1-(3-pyridyl)-1-butanone + H+ + NADPH + O2 → 4-(methylnitrosamino)-1-(1-oxido-3-pyridinyl)-1-butanone + H2O + NADP+ | cytosol | - | - | -
MAR07078 | 1-nitronaphthalene + 2 H+ + NADPH + O2 → 1-nitronaphthalene-5,6-oxide + H2O + NADP+ | cytosol | 1.14.14.1 | CYP3A43 or CYP3A5 or CYP2C18 or CYP1B1 or CYP2C9 or CYP2C8 or CYP1A1 or CYP3A4 or CYP3A7 or CYP2C19 or CYP3A7-CYP3A51P | -
MAR07081 | 1-nitronaphthalene-5,6-oxide + H2O → 1-nitro-5,6-dihydroxy-dihydronaphthalene | cytosol | 3.3.2.9 | EPHX1 | -
MAR07082 | 1-nitronaphthalene + 2 H+ + NADPH + O2 → 1-nitronaphthalene-7,8-oxide + H2O + NADP+ | cytosol | 1.14.14.1 | CYP3A43 or CYP3A5 or CYP2C18 or CYP1B1 or CYP2C9 or CYP2C8 or CYP1A1 or CYP3A4 or CYP3A7 or CYP2C19 or CYP3A7-CYP3A51P | -
MAR07085 | 1-nitronaphthalene + 3 H+ → 1-nitrosonaphthalene + H2O | cytosol | - | - | -
MAR07086 | 1-nitrosonaphthalene + 2 H+ → N-hydroxy-1-aminonaphthalene | cytosol | - | - | -
MAR07087 | 2 H+ + N-hydroxy-1-aminonaphthalene → 1-naphthylamine + H2O | cytosol | - | - | -
MAR07088 | 1,1-dichloroethylene + H+ + NADPH + O2 → 2,2-dichloroacetaldehyde + H2O + NADP+ | cytosol | 1.14.14.1 | CYP3A43 or CYP3A5 or CYP2C18 or CYP1B1 or CYP2C9 or CYP2C8 or CYP1A1 or CYP3A4 or CYP3A7 or CYP2C19 or CYP3A7-CYP3A51P | -
MAR07090 | 2,2-dichloroacetaldehyde + H2O → 2,2-dichloro-1,1-ethanediol | cytosol | - | - | -
MAR07099 | 1,2-dibromoethane + NADPH + O2 → 2-bromoacetaldehyde + H2O + hydrobromic acid + NADP+ | cytosol | 1.14.14.1 | CYP2E1 | - Closed in the default model.
MAR07688 | PAPS + PNP → 4-nitrophenyl-sulfate + H+ + PAP | cytosol | 2.8.2.1 | SULT1A1 or SULT1A2 or SULT1A4 or SULT1A3 | - Closed in the default model.
MAR08032 | debrisoquin + H+ + NADPH + O2 → 4-hydroxy-debrisoquine + H2O + NADP+ | cytosol | 1.14.13.- | CYP2C9 or CYP2C19 | -
MAR08034 | H+ + NADPH + O2 + PNP → 4-nitrocatechol + H2O + NADP+ | cytosol | 1.14.13.- | CYP2E1 | - Closed in the default model.
MAR08036 | H+ + lauric acid + NADPH + O2 → 12-hydroxydodecanoic acid + H2O + NADP+ | cytosol | 1.14.15.3 | CYP4A22 or CYP4A11 | - Closed in the default model.
MAR08037 | H+ + myristic acid + NADPH + O2 → 14-hydroxytetradecanoic acid + H2O + NADP+ | cytosol | 1.14.15.3 | CYP4A22 or CYP4A11 | - Closed in the default model.
MAR08038 | H+ + NADPH + O2 + palmitate → 16-hydroxyhexadecanoic acid + H2O + NADP+ | cytosol | 1.14.15.3 | CYP4A22 or CYP4A11 | -
MAR08040 | coumarin + H+ + NADPH + O2 → H2O + NADP+ + umbelliferone | cytosol | 1.14.14.1 | CYP2A13 or CYP2A7 or CYP2A6 | - Closed in the default model.
MAR08043 | antipyrine + H+ + NADPH + 0.5 O2 → edaravone + methanol + NADP+ | cytosol | 1.14.14.1 | CYP2C18 | -
MAR08046 | H+ + NADPH + O2 + omeprazole → 5-hydroxy-omeprazole + H2O + NADP+ | cytosol | 1.14.13.- | CYP2C19 | -
MAR08049 | H+ + NADPH + O2 + paclitaxel → 6-hydroxypaclitaxel + H2O + NADP+ | cytosol | 1.14.14.1 | CYP2C8 | - Closed in the default model.
MAR08052 | H+ + NADPH + O2 + tolbutamide → 4-hydroxy-tolbutamide + H2O + NADP+ | cytosol | 1.14.13.- | CYP2C9 | - Closed in the default model.
MAR08055 | H+ + NADPH + nifedipine + O2 → H2O + hydroxy-nifedipine + NADP+ | cytosol | 1.14.13.32 | CYP3A4 | - Closed in the default model.
MAR08059 | ebastine + H+ + NADPH + O2 → H2O + hydroxylated-ebastine + NADP+ | endoplasmic reticulum | 1.14.14.1 | CYP4F12 | -
MAR08596 | H+ + limonene + NADPH + O2 → (-)-trans-carveol + H2O + NADP+ | cytosol | 1.14.13.80 | CYP2C9 or CYP2C19 | -
MAR08598 | H+ + limonene + NADPH + O2 → H2O + NADP+ + perillyl alcohol | cytosol | - | CYP2C9 or CYP2C19 | - Closed in the default model.
MAR08601 | (+)-alpha-pinene + H+ + NADPH + O2 → alpha-pinene-oxide + H2O + NADP+ | cytosol | - | CYP2C9 or CYP2C19 | - Closed in the default model.
MAR09569 | 4-nitrophenyl-phosphate + H2O → Pi + PNP | extracellular | 3.1.3.1, 3.1.3.2, 3.1.3.41 | ALDH3B1 or ACP3 or ACP5 or ACP2 or ACP4 or ACP1 or PXYLP1 or ALPL or ACP6 or ALPP or ALPG or ALPI or ALDH1A3 | 11797369, 1730777, 388794 Closed in the default model.
Boundary reactions, extracellular, closed by default: lovastatin-hydroxyacid form; pitavastatin-M13.

Genes: CYP3A43, CYP3A5, CYP2C18, CYP1B1, CYP2C9, CYP2C8, CYP1A1, CYP3A4, CYP3A7, CYP2C19, CYP3A7-CYP3A51P, MGST1, GSTO2, GSTP1, MGST2, GSTT2, GSTM1, GSTM5, GSTM3, MGST3, GSTO1, GSTM4, GSTA4, GSTA3, GSTA5, GSTK1, GSTM2, GSTA1, GSTA2, EPHX1, DHDH, AKR1C2, AKR1C1, AKR1C3, AKR1C4, CYP1A2, AKR7A2, AKR7A3, ALDH3B1, ALDH3A1, ALDH3B2, ALDH1A3, ADHFE1, ADH6, ADH1A, ADH7, ADH1B, ADH5, ADH4, ADH1C, UGT2B10, UGT2A3, UGT2B28, UGT3A1, UGT2B4, UGT1A6, UGT3A2, UGT2B7, UGT2A1, UGT2B15, UGT2B17, UGT2B11, UGT1A5, UGT1A9, UGT1A1, UGT1A8, UGT1A10, UGT1A3, UGT1A7, UGT1A4, CYP2E1, SULT2A1, HSD11B1, CBR1, CBR3, CYP2D6, CYP2A13, CYP2A7, CYP2A6, GSTT2B, SULT1A1, SULT1A2, SULT1A4, SULT1A3, CYP4A22, CYP4A11, CYP4F12, ACP3, ACP5, ACP2, ACP4, ACP1, PXYLP1, ALPL, ACP6, ALPP, ALPG, ALPI

Subsystem: Xenobiotics metabolism